Glutathione metabolism in Methyloceanibacter caenitepidi
Subsystem of KBase model GCF_000828475.1, a genome-scale metabolic model of Methyloceanibacter caenitepidi. It holds 5 reactions and 9 genes.
The model file names no subsystems; reactions are grouped by the subsystem or pathway that their identifiers have in BiGG, VMH, KEGG or MetaCyc, so a group may be only a fragment of its pathway.

- ATP + Glycine + gamma-Glutamylcysteine => ADP + Phosphate + GSH + H+ in the cytosol. gamma-L-Glutamyl-L-cysteine:glycine ligase (ADP-forming) (EC 6.3.2.3), encoded by GL4_RS02245.
- H2O + GSH <=> L-Glutamate + Cys-Gly in the cytosol. glutathione gamma-glutamylaminopeptidase (EC 2.3.2.2, 3.4.19.13), encoded by GL4_RS02845 and GL4_RS15285.
- ATP + L-Glutamate + L-Cysteine => ADP + Phosphate + H+ + gamma-Glutamylcysteine in the cytosol. L-Glutamate:L-cysteine gamma-ligase (ADP-forming) (EC 6.3.2.2), encoded by GL4_RS04730.
- H2O + Cys-Gly <=> Glycine + L-Cysteine in the cytosol. L-cysteinylglycine dipeptidase (EC 3.4.11.1, 3.4.11.2, 3.4.11.23), encoded by GL4_RS08345 or GL4_RS10440 or GL4_RS12300 or GL4_RS03610.
- NADP + 2 GSH <=> NADPH + H+ + Oxidized glutathione in the cytosol. glutathione:NADP+ oxidoreductase (EC 1.6.4.2, 1.8.1.7), encoded by GL4_RS12020.

Genes: GL4_RS02245, GL4_RS04730, GL4_RS08345, GL4_RS10440, GL4_RS12300, GL4_RS03610, GL4_RS02845, GL4_RS15285, GL4_RS12020